AGORA2 Escherichia coli KTE24: Terpenoid backbone biosynthesis
Organism: Escherichia coli KTE24
20 reactions and 16 genes.

1. 1-deoxy-D-xylulose 5-phosphate synthase (DXPS), EC 4.1.3.37
   Glyceraldehyde 3-phosphate + proton + Pyruvate => Carbon dioxide + 1-deoxy-D-xylulose 5-phosphate  (cytosol)
   Genes: 1169343.3.2284.peg

2. 1-deoxy-D-xylulose reductoisomerase, reversible (DXPRIr), EC 1.1.1.267
   1-deoxy-D-xylulose 5-phosphate + proton + Nicotinamide adenine dinucleotide phosphate - reduced <=> 2-C-methyl-D-erythritol 4-phosphate + Nicotinamide adenine dinucleotide phosphate  (cytosol)
   Genes: WEG_RS22700 or WP_001570952.1

3. 2-C-methyl-D-erythritol 4-phosphate cytidylyltransferase (MEPCT), EC 2.7.7.60
   2-C-methyl-D-erythritol 4-phosphate + CTP + proton => 4-(cytidine 5-diphospho)-2-C-methyl-D-erythritol + Diphosphate  (cytosol)
   Genes: WEG_RS06260 or WP_000246132.1

4. 4-(cytidine 5-diphospho)-2-C-methyl-D-erythritol kinase (CDPMEK), EC 2.7.1.148
   4-(cytidine 5-diphospho)-2-C-methyl-D-erythritol + ATP => 2-phospho-4-(cytidine 5-diphospho)-2-C-methyl-D-erythritol + ADP + proton  (cytosol)
   Genes: WEG_RS19615

5. 2-C-methyl-D-erythritol 2,4-cyclodiphosphate synthase (MECDPS), EC 4.6.1.12
   2-phospho-4-(cytidine 5-diphospho)-2-C-methyl-D-erythritol => 2-C-methyl-D-erythritol 2,4-cyclodiphosphate + CMP  (cytosol)
   Genes: WP_001219242.1 or WEG_RS06265

6. 2C-methyl-D-erythritol 2,4 cyclodiphosphate dehydratase (MECDPDH2), EC 1.17.7.1
   2-C-methyl-D-erythritol 2,4-cyclodiphosphate + Nicotinamide adenine dinucleotide - reduced => 1-hydroxy-2-methyl-2-(E)-butenyl 4-diphosphate + Water + Nicotinamide adenine dinucleotide  (cytosol)
   Genes: WEG_RS07320

7. 1-hydroxy-2-methyl-2-(E)-butenyl 4-diphosphate reductase (dmpp) (DMPPS), EC 1.17.1.2
   1-hydroxy-2-methyl-2-(E)-butenyl 4-diphosphate + proton + Nicotinamide adenine dinucleotide - reduced => Dimethylallyl diphosphate + Water + Nicotinamide adenine dinucleotide  (cytosol)
   Genes: WEG_RS23420 or WP_001166395.1

8. Dimethylallyl-diphosphate:aspulvinone-E dimethylallyltransferase (DMADPMAT)
   Aspulvinone E + 2 Dimethylallyl diphosphate <=> Aspulvinone H + 2 Diphosphate  (cytosol)
   Genes: WEG_RS21300

9. 4-hydroxy-3-methylbut-2-enyl diphosphate reductase (NADP), reversible (DMPPS2r), EC 1.17.1.2
   1-hydroxy-2-methyl-2-(E)-butenyl 4-diphosphate + proton + Nicotinamide adenine dinucleotide phosphate - reduced <=> Dimethylallyl diphosphate + Water + Nicotinamide adenine dinucleotide phosphate  (cytosol)
   Genes: WEG_RS23420 or WP_001166395.1

10. dimethylallyl-diphosphate:leachianone-G 2-dimethylallyltransferase (LCNGDMAT)
   Dimethylallyl diphosphate + Leachianone G <=> Diphosphate + Sophoraflavanone G  (cytosol)
   Genes: WEG_RS20485

11. dimethylallyl-diphosphate:naringenin 8-dimethylallyltransferase (NGNDMAT)
   Dimethylallyl diphosphate + Naringenin <=> Flavaprenin + Diphosphate  (cytosol)
   Genes: WEG_RS21965

12. 1-hydroxy-2-methyl-2-(E)-butenyl 4-diphosphate reductase (ipdp) (IPDPS), EC 1.17.1.2
   1-hydroxy-2-methyl-2-(E)-butenyl 4-diphosphate + proton + Nicotinamide adenine dinucleotide - reduced => Water + Isopentenyl diphosphate + Nicotinamide adenine dinucleotide  (cytosol)
   Genes: WEG_RS23420 or WP_001166395.1

13. geranylgeranyltranstransferase (GGTT), EC 2.5.1.81
   2-trans,6-trans,10-trans-geranylgeranyl diphosphate(3-) + Isopentenyl diphosphate => all-trans-Pentaprenyl diphosphate + Diphosphate  (cytosol)
   Genes: WEG_RS03675

14. trans-pentaprenyltranstransferase (PPTT), EC 2.5.1.90
   Isopentenyl diphosphate + all-trans-Pentaprenyl diphosphate => all-trans-Hexaprenyl diphosphate + Diphosphate  (cytosol)
   Genes: WEG_RS03675

15. trans-hexaprenyltranstransferase (HEXTT), EC 2.5.1.30
   all-trans-Hexaprenyl diphosphate + Isopentenyl diphosphate => all-trans-Heptaprenyl diphosphate + Diphosphate  (cytosol)
   Genes: WEG_RS03675

16. all-trans-Heptaprenyltransferase (HETT), EC 2.5.1.90
   all-trans-Heptaprenyl diphosphate + Isopentenyl diphosphate => all-trans-Octaprenyl diphosphate + Diphosphate  (cytosol)
   Genes: WEG_RS03675

17. prenyl transferase (PREN), EC 2.5.1.30
   Farnesyl diphosphate + 4 Isopentenyl diphosphate => all-trans-Heptaprenyl diphosphate + 4 Diphosphate  (cytosol)

18. isopentenyl-diphosphateNAD(P)+ oxidoreductase (IPDPS2), EC 1.17.1.2
   1-hydroxy-2-methyl-2-(E)-butenyl 4-diphosphate + proton + Nicotinamide adenine dinucleotide phosphate - reduced => Water + Isopentenyl diphosphate + Nicotinamide adenine dinucleotide phosphate  (cytosol)
   Genes: WP_001166395.1 or WEG_RS23420

19. S-prenyl-L-cysteine:oxygen oxidoreductase (PCYSOR)
   Water + O2 + Prenyl-L-cysteine => L-cysteine + Hydrogen peroxide + Prenal  (cytosol)
   Genes: WP_016234047.1

20. solanesyl-diphosphate:4-hydroxybenzoate nonaprenyltransferase (SDPNPT)
   4-hydroxybenzoate + all-trans-Nonaprenyl diphosphate; solanesyl diphosphate <=> Nonaprenyl-4-hydroxybenzoate + Diphosphate  (cytosol)
   Genes: WEG_RS21300

Genes: WEG_RS19615, WEG_RS21300, WEG_RS23420, WP_001166395.1, WEG_RS22700, WP_001570952.1, 1169343.3.2284.peg, WEG_RS03675, WEG_RS20485, WEG_RS07320, WP_001219242.1, WEG_RS06265, WEG_RS06260, WP_000246132.1, WEG_RS21965, WP_016234047.1